modelPP_PHO (edkerk/pcSecYeastSpecies): Reactions with no subsystem (part 34 of 129)
Organism: Komagataella phaffii GS115
18092 reactions and 849 genes.

5742. PAS chr2-2 0039 M8 GLNG Golgi N linked glycosylation III sec MPoLII complex (PAS_chr2-2_0039_GLNG_Golgi_N_linked_glycosylation_III_sec_MPoLII_complex)
   6 GDP-D-mannose + PAS_chr2-2_0039_M8_GNG_G2 => 6 GDP + PAS_chr2-2_0039_M8_GNG_G3  (Golgi)

5743. PAS chr2-2 0039 M8 GLNG Golgi N linked glycosylation II sec Mnn2pA complex (PAS_chr2-2_0039_GLNG_Golgi_N_linked_glycosylation_II_sec_Mnn2pA_complex)
   0.2 GDP-D-mannose + PAS_chr2-2_0039_M8_GNG_G3 => 0.2 GDP + PAS_chr2-2_0039_M8_GNG_G4  (Golgi)

5744. PAS_chr2-2_0039_M8_GNG_G4 Mature (PAS_chr2-2_0039_Mature)
   PAS_chr2-2_0039_M8_GNG_G4 => PAS_chr2-2_0039_M8_GNG_G4_mature  (Golgi)

5745. PAS chr2-2 0039 M8 GLNG Golgi N linked glycosylation II sec Mnn2pB complex (PAS_chr2-2_0039_GLNG_Golgi_N_linked_glycosylation_II_sec_Mnn2pB_complex)
   0.2 GDP-D-mannose + PAS_chr2-2_0039_M8_GNG_G3 => 0.2 GDP + PAS_chr2-2_0039_M8_GNG_G4  (Golgi)

5746. PAS chr2-2 0039 M8 GLNG Golgi N linked glycosylation II sec Mnn2pC complex (PAS_chr2-2_0039_GLNG_Golgi_N_linked_glycosylation_II_sec_Mnn2pC_complex)
   0.2 GDP-D-mannose + PAS_chr2-2_0039_M8_GNG_G3 => 0.2 GDP + PAS_chr2-2_0039_M8_GNG_G4  (Golgi)

5747. PAS chr2-2 0044 ERAD misfold sec Kar2p complex (PAS_chr2-2_0044_misfold_ERAD_sec_Kar2p_complex)
   11 ATP + 11 H2O + PAS_chr2-2_0044 => 11 ADP + 11 Phosphate + 11 H+ + PAS_chr2-2_0044_misf  (endoplasmic reticulum)

5748. PAS_chr2-2_0044_ERAD2B
   PAS_chr2-2_0044_misf => PAS_chr2-2_0044_misf_G1  (endoplasmic reticulum)

5749. PAS_chr2-2_0044_ER no real function3 (PAS_chr2-2_0044_ERAD3B)
   PAS_chr2-2_0044_misf_G1 => PAS_chr2-2_0044_misf_G2  (endoplasmic reticulum)

5750. PAS_chr2-2_0044_ER no real function4 (PAS_chr2-2_0044_ERAD4B)
   PAS_chr2-2_0044_misf_G2 => PAS_chr2-2_0044_misf_G3  (endoplasmic reticulum)

5751. PAS chr2-2 0044 GPImisfoldII (PAS_chr2-2_0044_ERAD5B)
   PAS_chr2-2_0044_misf_G3 => PAS_chr2-2_0044_misf_G4  (endoplasmic reticulum)

5752. PAS chr2-2 0044 sec Ubc6p Ubc7p Hrd1p Hrd3p Der1p complex (PAS_chr2-2_0044_ERADM_sec_Ubc6p_Ubc7p_Hrd1p_Hrd3p_Der1p_complex)
   PAS_chr2-2_0044_misf_G4 => PAS_chr2-2_0044_misf_G5  (endoplasmic reticulum)

5753. PAS_chr2-2_0044_ERADM2_sec_Ubc6p_Ubc7p_Doa10p_complex
   PAS_chr2-2_0044_misf_G4 => PAS_chr2-2_0044_misf_G5  (endoplasmic reticulum)

5754. PAS_chr2-2_0044_cycle_accumulation
   PAS_chr2-2_0044_misf => PAS_chr2-2_0044_misf2  (endoplasmic reticulum)

5755. PAS chr2-2 0044 cycle accumulation sec acc kar2p complex (PAS_chr2-2_0044_cycle_accumulation_sec_acc_Kar2p_complex)
   110 ATP + 110 H2O + PAS_chr2-2_0044_misf2 => 110 ADP + 110 Phosphate + 110 H+ + PAS_chr2-2_0044_misfolding_acc  (endoplasmic reticulum)

5756. PAS chr2-2 0044 ERAD sec Dsk2p Rad23p Uba1p complex (PAS_chr2-2_0044_ERAD7C_sec_Dsk2p_Rad23p_Uba1p_complex)
   PAS_chr2-2_0044_misf_G6 => PAS_chr2-2_0044_misfolding  (cytoplasm)

5757. PAS_chr2-2_0044_degradation_misfolding_c
   PAS_chr2-2_0044_misfolding => PAS_chr2-2_0044_subunit  (cytoplasm)

5758. r_PAS_chr2-2_0044_subunit_degradation
   529 H2O + 529 ATP + PAS_chr2-2_0044_subunit => 529 H+ + 529 Phosphate + 14 L-Glutamine + 16 L-Glutamate + 529 ADP + 9 L-Methionine + 21 L-Serine + 20 L-Alanine + 14 L-Aspartate + 24 Glycine + 18 L-Asparagine + 8 L-Arginine + 6 L-Tryptophan + 40 L-Phenylalanine + 22 L-Lysine + 20 L-Tyrosine + 25 L-Threonine + 9 L-Cysteine + 45 L-Leucine + 7 L-Histidine + 35 L-Valine + 11 L-Proline + 44 L-Isoleucine  (cytoplasm)

5759. PAS_chr2-2_0044_COPII_TransM_ERGL1B_sec_Sec12p_Sar1p_Sec23p_Sec24p_Bet1p_Bos1p_complex Pre budding complex forming for soluble proteins (PAS_chr2-2_0044_COPII_TransM_ERGL1B_sec_Sec12p_Sar1p_Sec23p_Sec24p_Bet1p_Bos1p_complex)
   H2O + GTP + PAS_chr2-2_0044 => Phosphate + H+ + GDP + PAS_chr2-2_0044_COP_coated  (endoplasmic reticulum)

5760. PAS_chr2-2_0044_COPII_TransM_ERGL1B_sec_Sec12p_Sar1p_Shl23p_Lst1p_Bet1p_Bos1p_complex Pre budding complex forming for soluble proteins (PAS_chr2-2_0044_COPII_TransM_ERGL1B_sec_Sec12p_Sar1p_Shl23p_Lst1p_Bet1p_Bos1p_complex)
   H2O + GTP + PAS_chr2-2_0044 => Phosphate + H+ + GDP + PAS_chr2-2_0044_COP_coated  (endoplasmic reticulum)

5761. PAS_chr2-2_0044 Mature (PAS_chr2-2_0044_Mature)
   PAS_chr2-2_0044 => PAS_chr2-2_0044_mature  (Golgi)

5762. PAS_chr2-2_0048_DSB_PDI_BIP_NEFS_complex Formation of folding complex with Kar2ATP and disulfide bond formation (PAS_chr2-2_0048_DSB_sec_BIP_NEFS_complex)
   12.15 ATP + 12.15 H2O + PAS_chr2-2_0048 => 12.15 ADP + 12.15 Phosphate + 12.15 H+ + PAS_chr2-2_0048_Kar2ATPcplx  (endoplasmic reticulum)

5763. PAS_chr2-2_0048_degradation_misfolding_c
   PAS_chr2-2_0048_misfolding => PAS_chr2-2_0048_subunit  (cytoplasm)

5764. r_PAS_chr2-2_0048_subunit_degradation
   631 H2O + 631 ATP + PAS_chr2-2_0048_subunit => 631 H+ + 631 Phosphate + 14 L-Glutamine + 39 L-Glutamate + 631 ADP + 9 L-Methionine + 21 L-Serine + 44 L-Alanine + 23 L-Aspartate + 55 Glycine + 18 L-Asparagine + 18 L-Arginine + 2 L-Tryptophan + 18 L-Phenylalanine + 39 L-Lysine + 11 L-Tyrosine + 30 L-Threonine + 5 L-Cysteine + 33 L-Leucine + 14 L-Histidine + 40 L-Valine + 15 L-Proline + 39 L-Isoleucine  (cytoplasm)

5765. PAS chr2-2 0048 DSB OG M1 GLOG Golgi O linked manosylation I sec KTR complex (PAS_chr2-2_0048_GLOG_Golgi_O_linked_manosylation_I_sec_KTR_complex)
   2 GDP-D-mannose + PAS_chr2-2_0048_DSB_OG_M1 => 2 GDP + PAS_chr2-2_0048_DSB_OG_M1_GOG_G1  (Golgi)

5766. PAS_chr2-2_0048_DSB_OG_M1_GOG_G1 Mature (PAS_chr2-2_0048_Mature)
   PAS_chr2-2_0048_DSB_OG_M1_GOG_G1 => PAS_chr2-2_0048_DSB_OG_M1_GOG_G1_mature  (Golgi)

5767. PAS chr2-2 0063 ERAD misfold sec Kar2p complex (PAS_chr2-2_0063_misfold_ERAD_sec_Kar2p_complex)
   7 ATP + 7 H2O + PAS_chr2-2_0063 => 7 ADP + 7 Phosphate + 7 H+ + PAS_chr2-2_0063_misf  (endoplasmic reticulum)

5768. PAS_chr2-2_0063_ERAD2B
   PAS_chr2-2_0063_misf => PAS_chr2-2_0063_misf_G1  (endoplasmic reticulum)

5769. PAS_chr2-2_0063_ER no real function3 (PAS_chr2-2_0063_ERAD3B)
   PAS_chr2-2_0063_misf_G1 => PAS_chr2-2_0063_misf_G2  (endoplasmic reticulum)

5770. PAS_chr2-2_0063_ER no real function4 (PAS_chr2-2_0063_ERAD4B)
   PAS_chr2-2_0063_misf_G2 => PAS_chr2-2_0063_misf_G3  (endoplasmic reticulum)

5771. PAS chr2-2 0063 GPImisfoldII (PAS_chr2-2_0063_ERAD5B)
   PAS_chr2-2_0063_misf_G3 => PAS_chr2-2_0063_misf_G4  (endoplasmic reticulum)

5772. PAS chr2-2 0063 sec Ubc6p Ubc7p Hrd1p Hrd3p Der1p complex (PAS_chr2-2_0063_ERADM_sec_Ubc6p_Ubc7p_Hrd1p_Hrd3p_Der1p_complex)
   PAS_chr2-2_0063_misf_G4 => PAS_chr2-2_0063_misf_G5  (endoplasmic reticulum)

5773. PAS_chr2-2_0063_ERADM2_sec_Ubc6p_Ubc7p_Doa10p_complex
   PAS_chr2-2_0063_misf_G4 => PAS_chr2-2_0063_misf_G5  (endoplasmic reticulum)

5774. PAS_chr2-2_0063_cycle_accumulation
   PAS_chr2-2_0063_misf => PAS_chr2-2_0063_misf2  (endoplasmic reticulum)

5775. PAS chr2-2 0063 cycle accumulation sec acc kar2p complex (PAS_chr2-2_0063_cycle_accumulation_sec_acc_Kar2p_complex)
   70 ATP + 70 H2O + PAS_chr2-2_0063_misf2 => 70 ADP + 70 Phosphate + 70 H+ + PAS_chr2-2_0063_misfolding_acc  (endoplasmic reticulum)

5776. PAS chr2-2 0063 ERAD sec Dsk2p Rad23p Uba1p complex (PAS_chr2-2_0063_ERAD7C_sec_Dsk2p_Rad23p_Uba1p_complex)
   PAS_chr2-2_0063_misf_G6 => PAS_chr2-2_0063_misfolding  (cytoplasm)

5777. PAS_chr2-2_0063_degradation_misfolding_c
   PAS_chr2-2_0063_misfolding => PAS_chr2-2_0063_subunit  (cytoplasm)

5778. r_PAS_chr2-2_0063_subunit_degradation
   379 H2O + 379 ATP + PAS_chr2-2_0063_subunit => 379 H+ + 379 Phosphate + 7 L-Glutamine + 18 L-Glutamate + 379 ADP + 10 L-Methionine + 19 L-Serine + 27 L-Alanine + 15 L-Aspartate + 19 Glycine + 8 L-Asparagine + 16 L-Arginine + 2 L-Tryptophan + 11 L-Phenylalanine + 22 L-Lysine + 10 L-Tyrosine + 14 L-Threonine + 4 L-Cysteine + 32 L-Leucine + 3 L-Histidine + 28 L-Valine + 16 L-Proline + 12 L-Isoleucine  (cytoplasm)

5779. PAS_chr2-2_0063_COPII_TransM_ERGL1B_sec_Sec12p_Sar1p_Sec23p_Sec24p_Bet1p_Bos1p_complex Pre budding complex forming for soluble proteins (PAS_chr2-2_0063_COPII_TransM_ERGL1B_sec_Sec12p_Sar1p_Sec23p_Sec24p_Bet1p_Bos1p_complex)
   H2O + GTP + PAS_chr2-2_0063 => Phosphate + H+ + GDP + PAS_chr2-2_0063_COP_coated  (endoplasmic reticulum)

5780. PAS_chr2-2_0063_COPII_TransM_ERGL1B_sec_Sec12p_Sar1p_Shl23p_Lst1p_Bet1p_Bos1p_complex Pre budding complex forming for soluble proteins (PAS_chr2-2_0063_COPII_TransM_ERGL1B_sec_Sec12p_Sar1p_Shl23p_Lst1p_Bet1p_Bos1p_complex)
   H2O + GTP + PAS_chr2-2_0063 => Phosphate + H+ + GDP + PAS_chr2-2_0063_COP_coated  (endoplasmic reticulum)

5781. PAS_chr2-2_0063 Mature (PAS_chr2-2_0063_Mature)
   PAS_chr2-2_0063 => PAS_chr2-2_0063_mature  (Golgi)

5782. PAS chr2-2 0065 ERAD misfold sec Kar2p complex (PAS_chr2-2_0065_misfold_ERAD_sec_Kar2p_complex)
   12 ATP + 12 H2O + PAS_chr2-2_0065 => 12 ADP + 12 Phosphate + 12 H+ + PAS_chr2-2_0065_misf  (endoplasmic reticulum)

5783. PAS_chr2-2_0065_ERAD2B
   PAS_chr2-2_0065_misf => PAS_chr2-2_0065_misf_G1  (endoplasmic reticulum)

5784. PAS_chr2-2_0065_ER no real function3 (PAS_chr2-2_0065_ERAD3B)
   PAS_chr2-2_0065_misf_G1 => PAS_chr2-2_0065_misf_G2  (endoplasmic reticulum)

5785. PAS_chr2-2_0065_ER no real function4 (PAS_chr2-2_0065_ERAD4B)
   PAS_chr2-2_0065_misf_G2 => PAS_chr2-2_0065_misf_G3  (endoplasmic reticulum)

5786. PAS chr2-2 0065 GPImisfoldII (PAS_chr2-2_0065_ERAD5B)
   PAS_chr2-2_0065_misf_G3 => PAS_chr2-2_0065_misf_G4  (endoplasmic reticulum)

5787. PAS_chr2-2_0065_Survaliancecplx formation of misfoled protein_Yos9p_Hrd3p_Hrd1p_Usa1p_Der1p (PAS_chr2-2_0065_ERADL_sec_Ubc6p_Ubc7p_Yos9p_Hrd1p_Hrd3p_Der1p_Usa1p_complex)
   PAS_chr2-2_0065_misf_G4 => PAS_chr2-2_0065_misf_G5  (endoplasmic reticulum)

5788. PAS_chr2-2_0065_cycle_accumulation
   PAS_chr2-2_0065_misf => PAS_chr2-2_0065_misf2  (endoplasmic reticulum)

5789. PAS chr2-2 0065 cycle accumulation sec acc kar2p complex (PAS_chr2-2_0065_cycle_accumulation_sec_acc_Kar2p_complex)
   120 ATP + 120 H2O + PAS_chr2-2_0065_misf2 => 120 ADP + 120 Phosphate + 120 H+ + PAS_chr2-2_0065_misfolding_acc  (endoplasmic reticulum)

5790. PAS chr2-2 0065 ERAD sec Dsk2p Rad23p Uba1p complex (PAS_chr2-2_0065_ERAD7C_sec_Dsk2p_Rad23p_Uba1p_complex)
   PAS_chr2-2_0065_misf_G6 => PAS_chr2-2_0065_misfolding  (cytoplasm)

5791. PAS_chr2-2_0065_degradation_misfolding_c
   PAS_chr2-2_0065_misfolding => PAS_chr2-2_0065_subunit  (cytoplasm)

5792. r_PAS_chr2-2_0065_subunit_degradation
   583 H2O + 583 ATP + PAS_chr2-2_0065_subunit => 583 H+ + 583 Phosphate + 11 L-Glutamine + 10 L-Glutamate + 583 ADP + 14 L-Methionine + 38 L-Serine + 31 L-Alanine + 12 L-Aspartate + 29 Glycine + 10 L-Asparagine + 22 L-Arginine + 8 L-Tryptophan + 27 L-Phenylalanine + 12 L-Lysine + 19 L-Tyrosine + 32 L-Threonine + 17 L-Cysteine + 62 L-Leucine + 5 L-Histidine + 32 L-Valine + 22 L-Proline + 37 L-Isoleucine  (cytoplasm)

5793. PAS_chr2-2_0065_COPII_TransM_ERGL1B_sec_Sec12p_Sar1p_Sec23p_Sec24p_Bet1p_Bos1p_complex Pre budding complex forming for soluble proteins (PAS_chr2-2_0065_COPII_TransM_ERGL1B_sec_Sec12p_Sar1p_Sec23p_Sec24p_Bet1p_Bos1p_complex)
   H2O + GTP + PAS_chr2-2_0065 => Phosphate + H+ + GDP + PAS_chr2-2_0065_COP_coated  (endoplasmic reticulum)

5794. PAS_chr2-2_0065_COPII_TransM_ERGL1B_sec_Sec12p_Sar1p_Shl23p_Lst1p_Bet1p_Bos1p_complex Pre budding complex forming for soluble proteins (PAS_chr2-2_0065_COPII_TransM_ERGL1B_sec_Sec12p_Sar1p_Shl23p_Lst1p_Bet1p_Bos1p_complex)
   H2O + GTP + PAS_chr2-2_0065 => Phosphate + H+ + GDP + PAS_chr2-2_0065_COP_coated  (endoplasmic reticulum)

5795. PAS_chr2-2_0065 Mature (PAS_chr2-2_0065_Mature)
   PAS_chr2-2_0065 => PAS_chr2-2_0065_mature  (Golgi)

5796. PAS_chr2-2_0076_degradation_misfolding_c
   PAS_chr2-2_0076_misfolding => PAS_chr2-2_0076_subunit  (cytoplasm)

5797. r_PAS_chr2-2_0076_subunit_degradation
   1241 H2O + 1241 ATP + PAS_chr2-2_0076_subunit => 1241 H+ + 1241 Phosphate + 28 L-Glutamine + 44 L-Glutamate + 1241 ADP + 14 L-Methionine + 79 L-Serine + 48 L-Alanine + 55 L-Aspartate + 60 Glycine + 30 L-Asparagine + 31 L-Arginine + 12 L-Tryptophan + 73 L-Phenylalanine + 47 L-Lysine + 44 L-Tyrosine + 51 L-Threonine + 8 L-Cysteine + 117 L-Leucine + 27 L-Histidine + 64 L-Valine + 38 L-Proline + 86 L-Isoleucine  (cytoplasm)

5798. PAS chr2-2 0076 M8 GLNG Golgi N linked glycosylation I sec Och1p complex (PAS_chr2-2_0076_GLNG_Golgi_N_linked_glycosylation_I_sec_Och1p_complex)
   3 GDP-D-mannose + PAS_chr2-2_0076_M8 => 3 GDP + PAS_chr2-2_0076_M8_GNG_G1  (Golgi)

5799. PAS chr2-2 0076 M8 GLNG Golgi N linked glycosylation II sec MPOLI complex (PAS_chr2-2_0076_GLNG_Golgi_N_linked_glycosylation_II_sec_MPOLI_complex)
   5.4 GDP-D-mannose + PAS_chr2-2_0076_M8_GNG_G1 => 5.4 GDP + PAS_chr2-2_0076_M8_GNG_G2  (Golgi)

5800. PAS chr2-2 0076 M8 GLNG Golgi N linked glycosylation III sec MPoLII complex (PAS_chr2-2_0076_GLNG_Golgi_N_linked_glycosylation_III_sec_MPoLII_complex)
   18 GDP-D-mannose + PAS_chr2-2_0076_M8_GNG_G2 => 18 GDP + PAS_chr2-2_0076_M8_GNG_G3  (Golgi)

5801. PAS chr2-2 0076 M8 GLNG Golgi N linked glycosylation II sec Mnn2pA complex (PAS_chr2-2_0076_GLNG_Golgi_N_linked_glycosylation_II_sec_Mnn2pA_complex)
   0.6 GDP-D-mannose + PAS_chr2-2_0076_M8_GNG_G3 => 0.6 GDP + PAS_chr2-2_0076_M8_GNG_G4  (Golgi)

5802. PAS_chr2-2_0076_M8_GNG_G4 Mature (PAS_chr2-2_0076_Mature)
   PAS_chr2-2_0076_M8_GNG_G4 => PAS_chr2-2_0076_M8_GNG_G4_mature  (Golgi)

5803. PAS chr2-2 0076 M8 GLNG Golgi N linked glycosylation II sec Mnn2pB complex (PAS_chr2-2_0076_GLNG_Golgi_N_linked_glycosylation_II_sec_Mnn2pB_complex)
   0.6 GDP-D-mannose + PAS_chr2-2_0076_M8_GNG_G3 => 0.6 GDP + PAS_chr2-2_0076_M8_GNG_G4  (Golgi)

5804. PAS chr2-2 0076 M8 GLNG Golgi N linked glycosylation II sec Mnn2pC complex (PAS_chr2-2_0076_GLNG_Golgi_N_linked_glycosylation_II_sec_Mnn2pC_complex)
   0.6 GDP-D-mannose + PAS_chr2-2_0076_M8_GNG_G3 => 0.6 GDP + PAS_chr2-2_0076_M8_GNG_G4  (Golgi)

5805. PAS_chr2-2_0084_degradation_misfolding_c
   PAS_chr2-2_0084_misfolding => PAS_chr2-2_0084_subunit  (cytoplasm)

5806. r_PAS_chr2-2_0084_subunit_degradation
   655 H2O + 655 ATP + PAS_chr2-2_0084_subunit => 655 H+ + 655 Phosphate + 15 L-Glutamine + 27 L-Glutamate + 655 ADP + 8 L-Methionine + 41 L-Serine + 45 L-Alanine + 40 L-Aspartate + 39 Glycine + 19 L-Asparagine + 16 L-Arginine + 7 L-Tryptophan + 24 L-Phenylalanine + 30 L-Lysine + 20 L-Tyrosine + 32 L-Threonine + 3 L-Cysteine + 46 L-Leucine + 17 L-Histidine + 34 L-Valine + 15 L-Proline + 27 L-Isoleucine  (cytoplasm)

5807. PAS chr2-2 0084 OG M1 M8 GLNG Golgi N linked glycosylation I sec Och1p complex (PAS_chr2-2_0084_GLNG_Golgi_N_linked_glycosylation_I_sec_Och1p_complex)
   3 GDP-D-mannose + PAS_chr2-2_0084_OG_M1_M8 => 3 GDP + PAS_chr2-2_0084_OG_M1_M8_GNG_G1  (Golgi)

5808. PAS chr2-2 0084 OG M1 M8 GLNG Golgi N linked glycosylation II sec MPOLI complex (PAS_chr2-2_0084_GLNG_Golgi_N_linked_glycosylation_II_sec_MPOLI_complex)
   5.4 GDP-D-mannose + PAS_chr2-2_0084_OG_M1_M8_GNG_G1 => 5.4 GDP + PAS_chr2-2_0084_OG_M1_M8_GNG_G2  (Golgi)

5809. PAS chr2-2 0084 OG M1 M8 GLNG Golgi N linked glycosylation III sec MPoLII complex (PAS_chr2-2_0084_GLNG_Golgi_N_linked_glycosylation_III_sec_MPoLII_complex)
   18 GDP-D-mannose + PAS_chr2-2_0084_OG_M1_M8_GNG_G2 => 18 GDP + PAS_chr2-2_0084_OG_M1_M8_GNG_G3  (Golgi)

5810. PAS chr2-2 0084 OG M1 M8 GLNG Golgi N linked glycosylation II sec Mnn2pA complex (PAS_chr2-2_0084_GLNG_Golgi_N_linked_glycosylation_II_sec_Mnn2pA_complex)
   0.6 GDP-D-mannose + PAS_chr2-2_0084_OG_M1_M8_GNG_G3 => 0.6 GDP + PAS_chr2-2_0084_OG_M1_M8_GNG_G4  (Golgi)

5811. PAS chr2-2 0084 OG M1 M8 GNG G4 GLOG Golgi O linked manosylation I sec KTR complex (PAS_chr2-2_0084_GLOG_Golgi_O_linked_manosylation_I_sec_KTR_complex)
   2 GDP-D-mannose + PAS_chr2-2_0084_OG_M1_M8_GNG_G4 => 2 GDP + PAS_chr2-2_0084_OG_M1_M8_GNG_G4_GOG_G1  (Golgi)

5812. PAS_chr2-2_0084_OG_M1_M8_GNG_G4_GOG_G1 Mature (PAS_chr2-2_0084_Mature)
   PAS_chr2-2_0084_OG_M1_M8_GNG_G4_GOG_G1 => PAS_chr2-2_0084_OG_M1_M8_GNG_G4_GOG_G1_mature  (Golgi)

5813. PAS chr2-2 0084 OG M1 M8 GLNG Golgi N linked glycosylation II sec Mnn2pB complex (PAS_chr2-2_0084_GLNG_Golgi_N_linked_glycosylation_II_sec_Mnn2pB_complex)
   0.6 GDP-D-mannose + PAS_chr2-2_0084_OG_M1_M8_GNG_G3 => 0.6 GDP + PAS_chr2-2_0084_OG_M1_M8_GNG_G4  (Golgi)

5814. PAS chr2-2 0084 OG M1 M8 GLNG Golgi N linked glycosylation II sec Mnn2pC complex (PAS_chr2-2_0084_GLNG_Golgi_N_linked_glycosylation_II_sec_Mnn2pC_complex)
   0.6 GDP-D-mannose + PAS_chr2-2_0084_OG_M1_M8_GNG_G3 => 0.6 GDP + PAS_chr2-2_0084_OG_M1_M8_GNG_G4  (Golgi)

5815. PAS chr2-2 0092 ERAD misfold sec Kar2p complex (PAS_chr2-2_0092_misfold_ERAD_sec_Kar2p_complex)
   2 ATP + 2 H2O + PAS_chr2-2_0092 => 2 ADP + 2 Phosphate + 2 H+ + PAS_chr2-2_0092_misf  (endoplasmic reticulum)

5816. PAS_chr2-2_0092_ERAD2B
   PAS_chr2-2_0092_misf => PAS_chr2-2_0092_misf_G1  (endoplasmic reticulum)

5817. PAS_chr2-2_0092_ER no real function3 (PAS_chr2-2_0092_ERAD3B)
   PAS_chr2-2_0092_misf_G1 => PAS_chr2-2_0092_misf_G2  (endoplasmic reticulum)

5818. PAS_chr2-2_0092_ER no real function4 (PAS_chr2-2_0092_ERAD4B)
   PAS_chr2-2_0092_misf_G2 => PAS_chr2-2_0092_misf_G3  (endoplasmic reticulum)

5819. PAS chr2-2 0092 GPImisfoldII (PAS_chr2-2_0092_ERAD5B)
   PAS_chr2-2_0092_misf_G3 => PAS_chr2-2_0092_misf_G4  (endoplasmic reticulum)

5820. PAS_chr2-2_0092_Survaliancecplx formation of misfoled protein_Yos9p_Hrd3p_Hrd1p_Usa1p_Der1p (PAS_chr2-2_0092_ERADL_sec_Ubc6p_Ubc7p_Yos9p_Hrd1p_Hrd3p_Der1p_Usa1p_complex)
   PAS_chr2-2_0092_misf_G4 => PAS_chr2-2_0092_misf_G5  (endoplasmic reticulum)

5821. PAS_chr2-2_0092_cycle_accumulation
   PAS_chr2-2_0092_misf => PAS_chr2-2_0092_misf2  (endoplasmic reticulum)

5822. PAS chr2-2 0092 cycle accumulation sec acc kar2p complex (PAS_chr2-2_0092_cycle_accumulation_sec_acc_Kar2p_complex)
   20 ATP + 20 H2O + PAS_chr2-2_0092_misf2 => 20 ADP + 20 Phosphate + 20 H+ + PAS_chr2-2_0092_misfolding_acc  (endoplasmic reticulum)

5823. PAS chr2-2 0092 ERAD sec Dsk2p Rad23p Uba1p complex (PAS_chr2-2_0092_ERAD7C_sec_Dsk2p_Rad23p_Uba1p_complex)
   PAS_chr2-2_0092_misf_G6 => PAS_chr2-2_0092_misfolding  (cytoplasm)

5824. PAS_chr2-2_0092_degradation_misfolding_c
   PAS_chr2-2_0092_misfolding => PAS_chr2-2_0092_subunit  (cytoplasm)

5825. r_PAS_chr2-2_0092_subunit_degradation
   96 H2O + 96 ATP + PAS_chr2-2_0092_subunit => 96 H+ + 96 Phosphate + L-Glutamine + 11 L-Glutamate + 96 ADP + 3 L-Methionine + L-Serine + 3 L-Alanine + 4 L-Aspartate + 3 Glycine + 4 L-Asparagine + 5 L-Arginine + L-Tryptophan + 2 L-Phenylalanine + 9 L-Lysine + 3 L-Tyrosine + 3 L-Threonine + 6 L-Leucine + 3 L-Valine + 7 L-Proline + 6 L-Isoleucine  (cytoplasm)

5826. PAS_chr2-2_0092_s_COPII_normal_ERGL1A_sec_Sec12p_Sar1p_Sec23p_Sec24p_Erv29p_Bet1p_Bos1p_complex Pre budding complex forming for soluble proteins (PAS_chr2-2_0092_COPII_normal_ERGL1A_sec_Sec12p_Sar1p_Sec23p_Sec24p_Erv29p_Bet1p_Bos1p_complex)
   H2O + GTP + PAS_chr2-2_0092 => Phosphate + H+ + GDP + PAS_chr2-2_0092_COP_coated  (endoplasmic reticulum)

5827. PAS_chr2-2_0092_s_COPII_normal_ERGL1A_sec_Sec12p_Sar1p_Shl23p_Lst1p_Erv29p_Bet1p_Bos1p_complex Pre budding complex forming for soluble proteins (PAS_chr2-2_0092_COPII_normal_ERGL1A_sec_Sec12p_Sar1p_Shl23p_Lst1p_Erv29p_Bet1p_Bos1p_complex)
   H2O + GTP + PAS_chr2-2_0092 => Phosphate + H+ + GDP + PAS_chr2-2_0092_COP_coated  (endoplasmic reticulum)

5828. PAS_chr2-2_0092 Mature (PAS_chr2-2_0092_Mature)
   PAS_chr2-2_0092 => PAS_chr2-2_0092_mature  (Golgi)

5829. PAS_chr2-2_0094_degradation_misfolding_c
   PAS_chr2-2_0094_misfolding => PAS_chr2-2_0094_subunit  (cytoplasm)

5830. r_PAS_chr2-2_0094_subunit_degradation
   1331 H2O + 1331 ATP + PAS_chr2-2_0094_subunit => 1331 H+ + 1331 Phosphate + 42 L-Glutamine + 60 L-Glutamate + 1331 ADP + 25 L-Methionine + 88 L-Serine + 68 L-Alanine + 56 L-Aspartate + 52 Glycine + 60 L-Asparagine + 50 L-Arginine + 17 L-Tryptophan + 58 L-Phenylalanine + 64 L-Lysine + 48 L-Tyrosine + 46 L-Threonine + 14 L-Cysteine + 90 L-Leucine + 18 L-Histidine + 74 L-Valine + 45 L-Proline + 50 L-Isoleucine  (cytoplasm)

5831. PAS chr2-2 0094 OG M1 GLOG Golgi O linked manosylation I sec KTR complex (PAS_chr2-2_0094_GLOG_Golgi_O_linked_manosylation_I_sec_KTR_complex)
   4 GDP-D-mannose + PAS_chr2-2_0094_OG_M1 => 4 GDP + PAS_chr2-2_0094_OG_M1_GOG_G1  (Golgi)

5832. PAS_chr2-2_0094_OG_M1_GOG_G1 Mature (PAS_chr2-2_0094_Mature)
   PAS_chr2-2_0094_OG_M1_GOG_G1 => PAS_chr2-2_0094_OG_M1_GOG_G1_mature  (Golgi)

5833. PAS chr2-2 0101 ERAD misfold sec Kar2p complex (PAS_chr2-2_0101_misfold_ERAD_sec_Kar2p_complex)
   17 ATP + 17 H2O + PAS_chr2-2_0101 => 17 ADP + 17 Phosphate + 17 H+ + PAS_chr2-2_0101_misf  (endoplasmic reticulum)

5834. PAS_chr2-2_0101_ERAD2B
   PAS_chr2-2_0101_misf => PAS_chr2-2_0101_misf_G1  (endoplasmic reticulum)

5835. PAS_chr2-2_0101_ER no real function3 (PAS_chr2-2_0101_ERAD3B)
   PAS_chr2-2_0101_misf_G1 => PAS_chr2-2_0101_misf_G2  (endoplasmic reticulum)

5836. PAS_chr2-2_0101_ER no real function4 (PAS_chr2-2_0101_ERAD4B)
   PAS_chr2-2_0101_misf_G2 => PAS_chr2-2_0101_misf_G3  (endoplasmic reticulum)

5837. PAS chr2-2 0101 GPImisfoldII (PAS_chr2-2_0101_ERAD5B)
   PAS_chr2-2_0101_misf_G3 => PAS_chr2-2_0101_misf_G4  (endoplasmic reticulum)

5838. PAS_chr2-2_0101_Survaliancecplx formation of misfoled protein_Yos9p_Hrd3p_Hrd1p_Usa1p_Der1p (PAS_chr2-2_0101_ERADL_sec_Ubc6p_Ubc7p_Yos9p_Hrd1p_Hrd3p_Der1p_Usa1p_complex)
   PAS_chr2-2_0101_misf_G4 => PAS_chr2-2_0101_misf_G5  (endoplasmic reticulum)

5839. PAS_chr2-2_0101_cycle_accumulation
   PAS_chr2-2_0101_misf => PAS_chr2-2_0101_misf2  (endoplasmic reticulum)

5840. PAS chr2-2 0101 cycle accumulation sec acc kar2p complex (PAS_chr2-2_0101_cycle_accumulation_sec_acc_Kar2p_complex)
   170 ATP + 170 H2O + PAS_chr2-2_0101_misf2 => 170 ADP + 170 Phosphate + 170 H+ + PAS_chr2-2_0101_misfolding_acc  (endoplasmic reticulum)

5841. PAS chr2-2 0101 ERAD sec Dsk2p Rad23p Uba1p complex (PAS_chr2-2_0101_ERAD7C_sec_Dsk2p_Rad23p_Uba1p_complex)
   PAS_chr2-2_0101_misf_G6 => PAS_chr2-2_0101_misfolding  (cytoplasm)

5842. PAS_chr2-2_0101_degradation_misfolding_c
   PAS_chr2-2_0101_misfolding => PAS_chr2-2_0101_subunit  (cytoplasm)

5843. r_PAS_chr2-2_0101_subunit_degradation
   860 H2O + 860 ATP + PAS_chr2-2_0101_subunit => 860 H+ + 860 Phosphate + 21 L-Glutamine + 23 L-Glutamate + 860 ADP + 18 L-Methionine + 61 L-Serine + 43 L-Alanine + 37 L-Aspartate + 47 Glycine + 30 L-Asparagine + 17 L-Arginine + 12 L-Tryptophan + 42 L-Phenylalanine + 26 L-Lysine + 13 L-Tyrosine + 39 L-Threonine + 8 L-Cysteine + 82 L-Leucine + 11 L-Histidine + 47 L-Valine + 25 L-Proline + 61 L-Isoleucine  (cytoplasm)

5844. PAS_chr2-2_0101_COPII_TransM_ERGL1B_sec_Sec12p_Sar1p_Sec23p_Sec24p_Bet1p_Bos1p_complex Pre budding complex forming for soluble proteins (PAS_chr2-2_0101_COPII_TransM_ERGL1B_sec_Sec12p_Sar1p_Sec23p_Sec24p_Bet1p_Bos1p_complex)
   H2O + GTP + PAS_chr2-2_0101 => Phosphate + H+ + GDP + PAS_chr2-2_0101_COP_coated  (endoplasmic reticulum)

5845. PAS_chr2-2_0101_COPII_TransM_ERGL1B_sec_Sec12p_Sar1p_Shl23p_Lst1p_Bet1p_Bos1p_complex Pre budding complex forming for soluble proteins (PAS_chr2-2_0101_COPII_TransM_ERGL1B_sec_Sec12p_Sar1p_Shl23p_Lst1p_Bet1p_Bos1p_complex)
   H2O + GTP + PAS_chr2-2_0101 => Phosphate + H+ + GDP + PAS_chr2-2_0101_COP_coated  (endoplasmic reticulum)

5846. PAS_chr2-2_0101 Mature (PAS_chr2-2_0101_Mature)
   PAS_chr2-2_0101 => PAS_chr2-2_0101_mature  (Golgi)

5847. PAS_chr2-2_0104 folding into n (PAS_chr2-2_0104_folding_n)
   PAS_chr2-2_0104_peptide => PAS_chr2-2_0104_folding  (nucleus)

5848. PAS_chr2-2_0104 Misfolding (PAS_chr2-2_0104_misfold_n)
   PAS_chr2-2_0104_folding => PAS_chr2-2_0104_misfolding  (nucleus)

5849. PAS_chr2-2_0104 Misfolding (PAS_chr2-2_0104_degradation_misfolding_n)
   PAS_chr2-2_0104_misfolding => PAS_chr2-2_0104_subunit  (nucleus)

5850. PAS_chr2-2_0105_degradation_misfolding_c
   PAS_chr2-2_0105_misfolding => PAS_chr2-2_0105_subunit  (cytoplasm)

5851. r_PAS_chr2-2_0105_subunit_degradation
   488 H2O + 488 ATP + PAS_chr2-2_0105_subunit => 488 H+ + 488 Phosphate + 17 L-Glutamine + 30 L-Glutamate + 488 ADP + 7 L-Methionine + 25 L-Serine + 9 L-Alanine + 19 L-Aspartate + 18 Glycine + 24 L-Asparagine + 19 L-Arginine + 9 L-Tryptophan + 29 L-Phenylalanine + 21 L-Lysine + 26 L-Tyrosine + 18 L-Threonine + 9 L-Cysteine + 33 L-Leucine + 10 L-Histidine + 15 L-Valine + 18 L-Proline + 21 L-Isoleucine  (cytoplasm)

5852. PAS chr2-2 0105 OG M1 GLOG Golgi O linked manosylation I sec KTR complex (PAS_chr2-2_0105_GLOG_Golgi_O_linked_manosylation_I_sec_KTR_complex)
   2 GDP-D-mannose + PAS_chr2-2_0105_OG_M1 => 2 GDP + PAS_chr2-2_0105_OG_M1_GOG_G1  (Golgi)

5853. PAS_chr2-2_0105_OG_M1_GOG_G1 Mature (PAS_chr2-2_0105_Mature)
   PAS_chr2-2_0105_OG_M1_GOG_G1 => PAS_chr2-2_0105_OG_M1_GOG_G1_mature  (Golgi)

5854. PAS chr2-2 0105 OG M1 GOG G1 mature transportFromGolgiToOthercompartment (PAS_chr2-2_0105_transportFromGolgiToOthercompartment)
   PAS_chr2-2_0105_OG_M1_GOG_G1_mature => PAS_chr2-2_0105_folding  (Golgi)

5855. PAS_chr2-2_0107_degradation_misfolding_c
   PAS_chr2-2_0107_misfolding => PAS_chr2-2_0107_subunit  (cytoplasm)

5856. r_PAS_chr2-2_0107_subunit_degradation
   365 H2O + 365 ATP + PAS_chr2-2_0107_subunit => 365 H+ + 365 Phosphate + 11 L-Glutamine + 21 L-Glutamate + 365 ADP + 3 L-Methionine + 27 L-Serine + 9 L-Alanine + 23 L-Aspartate + 14 Glycine + 16 L-Asparagine + 12 L-Arginine + 5 L-Tryptophan + 17 L-Phenylalanine + 15 L-Lysine + 10 L-Tyrosine + 10 L-Threonine + 3 L-Cysteine + 32 L-Leucine + 8 L-Histidine + 16 L-Valine + 10 L-Proline + 20 L-Isoleucine  (cytoplasm)

5857. PAS chr2-2 0107 M8 GLNG Golgi N linked glycosylation I sec Och1p complex (PAS_chr2-2_0107_GLNG_Golgi_N_linked_glycosylation_I_sec_Och1p_complex)
   GDP-D-mannose + PAS_chr2-2_0107_M8 => GDP + PAS_chr2-2_0107_M8_GNG_G1  (Golgi)

5858. PAS chr2-2 0107 M8 GLNG Golgi N linked glycosylation II sec MPOLI complex (PAS_chr2-2_0107_GLNG_Golgi_N_linked_glycosylation_II_sec_MPOLI_complex)
   1.8 GDP-D-mannose + PAS_chr2-2_0107_M8_GNG_G1 => 1.8 GDP + PAS_chr2-2_0107_M8_GNG_G2  (Golgi)

5859. PAS chr2-2 0107 M8 GLNG Golgi N linked glycosylation III sec MPoLII complex (PAS_chr2-2_0107_GLNG_Golgi_N_linked_glycosylation_III_sec_MPoLII_complex)
   6 GDP-D-mannose + PAS_chr2-2_0107_M8_GNG_G2 => 6 GDP + PAS_chr2-2_0107_M8_GNG_G3  (Golgi)

5860. PAS chr2-2 0107 M8 GLNG Golgi N linked glycosylation II sec Mnn2pA complex (PAS_chr2-2_0107_GLNG_Golgi_N_linked_glycosylation_II_sec_Mnn2pA_complex)
   0.2 GDP-D-mannose + PAS_chr2-2_0107_M8_GNG_G3 => 0.2 GDP + PAS_chr2-2_0107_M8_GNG_G4  (Golgi)

5861. PAS_chr2-2_0107_M8_GNG_G4 Mature (PAS_chr2-2_0107_Mature)
   PAS_chr2-2_0107_M8_GNG_G4 => PAS_chr2-2_0107_M8_GNG_G4_mature  (Golgi)

5862. PAS chr2-2 0107 M8 GLNG Golgi N linked glycosylation II sec Mnn2pB complex (PAS_chr2-2_0107_GLNG_Golgi_N_linked_glycosylation_II_sec_Mnn2pB_complex)
   0.2 GDP-D-mannose + PAS_chr2-2_0107_M8_GNG_G3 => 0.2 GDP + PAS_chr2-2_0107_M8_GNG_G4  (Golgi)

5863. PAS chr2-2 0107 M8 GLNG Golgi N linked glycosylation II sec Mnn2pC complex (PAS_chr2-2_0107_GLNG_Golgi_N_linked_glycosylation_II_sec_Mnn2pC_complex)
   0.2 GDP-D-mannose + PAS_chr2-2_0107_M8_GNG_G3 => 0.2 GDP + PAS_chr2-2_0107_M8_GNG_G4  (Golgi)

5864. PAS_chr2-2_0111 folding into m (PAS_chr2-2_0111_folding_m)
   PAS_chr2-2_0111_peptide => PAS_chr2-2_0111_folding  (mitochondrion)

5865. PAS_chr2-2_0111 Misfolding (PAS_chr2-2_0111_misfold_m)
   PAS_chr2-2_0111_folding => PAS_chr2-2_0111_misfolding  (mitochondrion)

5866. PAS_chr2-2_0111 Misfolding (PAS_chr2-2_0111_degradation_misfolding_m)
   PAS_chr2-2_0111_misfolding => PAS_chr2-2_0111_subunit  (mitochondrion)

5867. PAS_chr2-2_0119 folding into m (PAS_chr2-2_0119_folding_m)
   PAS_chr2-2_0119_peptide => PAS_chr2-2_0119_folding  (mitochondrion)

5868. PAS_chr2-2_0119 Misfolding (PAS_chr2-2_0119_misfold_m)
   PAS_chr2-2_0119_folding => PAS_chr2-2_0119_misfolding  (mitochondrion)

5869. PAS_chr2-2_0119 Misfolding (PAS_chr2-2_0119_degradation_misfolding_m)
   PAS_chr2-2_0119_misfolding => PAS_chr2-2_0119_subunit  (mitochondrion)

5870. PAS_chr2-2_0125_degradation_misfolding_c
   PAS_chr2-2_0125_misfolding => PAS_chr2-2_0125_subunit  (cytoplasm)

5871. r_PAS_chr2-2_0125_subunit_degradation
   509 H2O + 509 ATP + PAS_chr2-2_0125_subunit => 509 H+ + 509 Phosphate + 15 L-Glutamine + 23 L-Glutamate + 509 ADP + 11 L-Methionine + 27 L-Serine + 18 L-Alanine + 22 L-Aspartate + 15 Glycine + 29 L-Asparagine + 14 L-Arginine + 4 L-Tryptophan + 27 L-Phenylalanine + 23 L-Lysine + 22 L-Tyrosine + 19 L-Threonine + 3 L-Cysteine + 44 L-Leucine + 11 L-Histidine + 19 L-Valine + 19 L-Proline + 28 L-Isoleucine  (cytoplasm)

5872. PAS chr2-2 0125 OG M1 GLOG Golgi O linked manosylation I sec KTR complex (PAS_chr2-2_0125_GLOG_Golgi_O_linked_manosylation_I_sec_KTR_complex)
   2 GDP-D-mannose + PAS_chr2-2_0125_OG_M1 => 2 GDP + PAS_chr2-2_0125_OG_M1_GOG_G1  (Golgi)

5873. PAS_chr2-2_0125_OG_M1_GOG_G1 Mature (PAS_chr2-2_0125_Mature)
   PAS_chr2-2_0125_OG_M1_GOG_G1 => PAS_chr2-2_0125_OG_M1_GOG_G1_mature  (Golgi)

5874. PAS_chr2-2_0127 folding into m (PAS_chr2-2_0127_folding_m)
   PAS_chr2-2_0127_peptide => PAS_chr2-2_0127_folding  (mitochondrion)

5875. PAS_chr2-2_0127 Misfolding (PAS_chr2-2_0127_misfold_m)
   PAS_chr2-2_0127_folding => PAS_chr2-2_0127_misfolding  (mitochondrion)

5876. PAS_chr2-2_0127 Misfolding (PAS_chr2-2_0127_degradation_misfolding_m)
   PAS_chr2-2_0127_misfolding => PAS_chr2-2_0127_subunit  (mitochondrion)

5877. PAS_chr2-2_0131 folding into p (PAS_chr2-2_0131_folding_p)
   PAS_chr2-2_0131_peptide => PAS_chr2-2_0131_folding  (peroxisome)

5878. PAS_chr2-2_0131 Misfolding (PAS_chr2-2_0131_misfold_p)
   PAS_chr2-2_0131_folding => PAS_chr2-2_0131_misfolding  (peroxisome)

5879. PAS_chr2-2_0131 Misfolding (PAS_chr2-2_0131_degradation_misfolding_p)
   PAS_chr2-2_0131_misfolding => PAS_chr2-2_0131_subunit  (peroxisome)

5880. PAS_chr2-2_0149 folding into n (PAS_chr2-2_0149_folding_n)
   PAS_chr2-2_0149_peptide => PAS_chr2-2_0149_folding  (nucleus)

5881. PAS_chr2-2_0149 Misfolding (PAS_chr2-2_0149_misfold_n)
   PAS_chr2-2_0149_folding => PAS_chr2-2_0149_misfolding  (nucleus)

5882. PAS_chr2-2_0149 Misfolding (PAS_chr2-2_0149_degradation_misfolding_n)
   PAS_chr2-2_0149_misfolding => PAS_chr2-2_0149_subunit  (nucleus)

5883. PAS_chr2-2_0160_degradation_misfolding_c
   PAS_chr2-2_0160_misfolding => PAS_chr2-2_0160_subunit  (cytoplasm)

5884. r_PAS_chr2-2_0160_subunit_degradation
   583 H2O + 583 ATP + PAS_chr2-2_0160_subunit => 583 H+ + 583 Phosphate + 13 L-Glutamine + 16 L-Glutamate + 583 ADP + 10 L-Methionine + 41 L-Serine + 33 L-Alanine + 16 L-Aspartate + 27 Glycine + 16 L-Asparagine + 12 L-Arginine + 2 L-Tryptophan + 27 L-Phenylalanine + 15 L-Lysine + 17 L-Tyrosine + 31 L-Threonine + 7 L-Cysteine + 53 L-Leucine + 8 L-Histidine + 39 L-Valine + 22 L-Proline + 45 L-Isoleucine  (cytoplasm)

5885. PAS chr2-2 0160 GPI G6 M8 GLNG Golgi N linked glycosylation I sec Och1p complex (PAS_chr2-2_0160_GLNG_Golgi_N_linked_glycosylation_I_sec_Och1p_complex)
   GDP-D-mannose + PAS_chr2-2_0160_GPI_G6_M8 => GDP + PAS_chr2-2_0160_GPI_G6_M8_GNG_G1  (Golgi)

5886. PAS chr2-2 0160 GPI G6 M8 GLNG Golgi N linked glycosylation II sec MPOLI complex (PAS_chr2-2_0160_GLNG_Golgi_N_linked_glycosylation_II_sec_MPOLI_complex)
   1.8 GDP-D-mannose + PAS_chr2-2_0160_GPI_G6_M8_GNG_G1 => 1.8 GDP + PAS_chr2-2_0160_GPI_G6_M8_GNG_G2  (Golgi)

5887. PAS chr2-2 0160 GPI G6 M8 GLNG Golgi N linked glycosylation III sec MPoLII complex (PAS_chr2-2_0160_GLNG_Golgi_N_linked_glycosylation_III_sec_MPoLII_complex)
   6 GDP-D-mannose + PAS_chr2-2_0160_GPI_G6_M8_GNG_G2 => 6 GDP + PAS_chr2-2_0160_GPI_G6_M8_GNG_G3  (Golgi)

5888. PAS chr2-2 0160 GPI G6 M8 GLNG Golgi N linked glycosylation II sec Mnn2pA complex (PAS_chr2-2_0160_GLNG_Golgi_N_linked_glycosylation_II_sec_Mnn2pA_complex)
   0.2 GDP-D-mannose + PAS_chr2-2_0160_GPI_G6_M8_GNG_G3 => 0.2 GDP + PAS_chr2-2_0160_GPI_G6_M8_GNG_G4  (Golgi)

5889. PAS_chr2-2_0160_GPI_G6_M8_GNG_G4 Mature (PAS_chr2-2_0160_Mature)
   PAS_chr2-2_0160_GPI_G6_M8_GNG_G4 => PAS_chr2-2_0160_GPI_G6_M8_GNG_G4_mature  (Golgi)

5890. PAS chr2-2 0160 GPI G6 M8 GLNG Golgi N linked glycosylation II sec Mnn2pB complex (PAS_chr2-2_0160_GLNG_Golgi_N_linked_glycosylation_II_sec_Mnn2pB_complex)
   0.2 GDP-D-mannose + PAS_chr2-2_0160_GPI_G6_M8_GNG_G3 => 0.2 GDP + PAS_chr2-2_0160_GPI_G6_M8_GNG_G4  (Golgi)

5891. PAS chr2-2 0160 GPI G6 M8 GLNG Golgi N linked glycosylation II sec Mnn2pC complex (PAS_chr2-2_0160_GLNG_Golgi_N_linked_glycosylation_II_sec_Mnn2pC_complex)
   0.2 GDP-D-mannose + PAS_chr2-2_0160_GPI_G6_M8_GNG_G3 => 0.2 GDP + PAS_chr2-2_0160_GPI_G6_M8_GNG_G4  (Golgi)

5892. PAS_chr2-2_0165 folding into m (PAS_chr2-2_0165_folding_m)
   PAS_chr2-2_0165_peptide => PAS_chr2-2_0165_folding  (mitochondrion)

5893. PAS_chr2-2_0165 Misfolding (PAS_chr2-2_0165_misfold_m)
   PAS_chr2-2_0165_folding => PAS_chr2-2_0165_misfolding  (mitochondrion)

5894. PAS_chr2-2_0165 Misfolding (PAS_chr2-2_0165_degradation_misfolding_m)
   PAS_chr2-2_0165_misfolding => PAS_chr2-2_0165_subunit  (mitochondrion)

5895. PAS_chr2-2_0168 folding into m (PAS_chr2-2_0168_folding_m)
   PAS_chr2-2_0168_peptide => PAS_chr2-2_0168_folding  (mitochondrion)

5896. PAS_chr2-2_0168 Misfolding (PAS_chr2-2_0168_misfold_m)
   PAS_chr2-2_0168_folding => PAS_chr2-2_0168_misfolding  (mitochondrion)

5897. PAS_chr2-2_0168 Misfolding (PAS_chr2-2_0168_degradation_misfolding_m)
   PAS_chr2-2_0168_misfolding => PAS_chr2-2_0168_subunit  (mitochondrion)

5898. PAS chr2-2 0169 ERAD misfold sec Kar2p complex (PAS_chr2-2_0169_misfold_ERAD_sec_Kar2p_complex)
   2 ATP + 2 H2O + PAS_chr2-2_0169 => 2 ADP + 2 Phosphate + 2 H+ + PAS_chr2-2_0169_misf  (endoplasmic reticulum)

5899. PAS_chr2-2_0169_ERAD2B
   PAS_chr2-2_0169_misf => PAS_chr2-2_0169_misf_G1  (endoplasmic reticulum)

5900. PAS_chr2-2_0169_ER no real function3 (PAS_chr2-2_0169_ERAD3B)
   PAS_chr2-2_0169_misf_G1 => PAS_chr2-2_0169_misf_G2  (endoplasmic reticulum)

5901. PAS_chr2-2_0169_ER no real function4 (PAS_chr2-2_0169_ERAD4B)
   PAS_chr2-2_0169_misf_G2 => PAS_chr2-2_0169_misf_G3  (endoplasmic reticulum)

5902. PAS chr2-2 0169 GPImisfoldII (PAS_chr2-2_0169_ERAD5B)
   PAS_chr2-2_0169_misf_G3 => PAS_chr2-2_0169_misf_G4  (endoplasmic reticulum)

5903. PAS_chr2-2_0169_Survaliancecplx formation of misfoled protein_Yos9p_Hrd3p_Hrd1p_Usa1p_Der1p (PAS_chr2-2_0169_ERADL_sec_Ubc6p_Ubc7p_Yos9p_Hrd1p_Hrd3p_Der1p_Usa1p_complex)
   PAS_chr2-2_0169_misf_G4 => PAS_chr2-2_0169_misf_G5  (endoplasmic reticulum)

5904. PAS_chr2-2_0169_cycle_accumulation
   PAS_chr2-2_0169_misf => PAS_chr2-2_0169_misf2  (endoplasmic reticulum)

5905. PAS chr2-2 0169 cycle accumulation sec acc kar2p complex (PAS_chr2-2_0169_cycle_accumulation_sec_acc_Kar2p_complex)
   20 ATP + 20 H2O + PAS_chr2-2_0169_misf2 => 20 ADP + 20 Phosphate + 20 H+ + PAS_chr2-2_0169_misfolding_acc  (endoplasmic reticulum)

5906. PAS chr2-2 0169 ERAD sec Dsk2p Rad23p Uba1p complex (PAS_chr2-2_0169_ERAD7C_sec_Dsk2p_Rad23p_Uba1p_complex)
   PAS_chr2-2_0169_misf_G6 => PAS_chr2-2_0169_misfolding  (cytoplasm)

5907. PAS_chr2-2_0169_degradation_misfolding_c
   PAS_chr2-2_0169_misfolding => PAS_chr2-2_0169_subunit  (cytoplasm)

5908. r_PAS_chr2-2_0169_subunit_degradation
   52 H2O + 52 ATP + PAS_chr2-2_0169_subunit => 52 H+ + 52 Phosphate + 3 L-Glutamate + 52 ADP + L-Methionine + 2 L-Alanine + L-Aspartate + 6 Glycine + 2 L-Asparagine + 2 L-Arginine + L-Tryptophan + 5 L-Phenylalanine + L-Lysine + 2 L-Tyrosine + L-Threonine + L-Cysteine + 3 L-Leucine + 6 L-Histidine + 3 L-Valine + L-Proline  (cytoplasm)

5909. PAS_chr2-2_0169_COPII_TransM_ERGL1B_sec_Sec12p_Sar1p_Sec23p_Sec24p_Bet1p_Bos1p_complex Pre budding complex forming for soluble proteins (PAS_chr2-2_0169_COPII_TransM_ERGL1B_sec_Sec12p_Sar1p_Sec23p_Sec24p_Bet1p_Bos1p_complex)
   H2O + GTP + PAS_chr2-2_0169 => Phosphate + H+ + GDP + PAS_chr2-2_0169_COP_coated  (endoplasmic reticulum)

5910. PAS_chr2-2_0169_COPII_TransM_ERGL1B_sec_Sec12p_Sar1p_Shl23p_Lst1p_Bet1p_Bos1p_complex Pre budding complex forming for soluble proteins (PAS_chr2-2_0169_COPII_TransM_ERGL1B_sec_Sec12p_Sar1p_Shl23p_Lst1p_Bet1p_Bos1p_complex)
   H2O + GTP + PAS_chr2-2_0169 => Phosphate + H+ + GDP + PAS_chr2-2_0169_COP_coated  (endoplasmic reticulum)

5911. PAS_chr2-2_0169 Mature (PAS_chr2-2_0169_Mature)
   PAS_chr2-2_0169 => PAS_chr2-2_0169_mature  (Golgi)

5912. PAS_chr2-2_0193_degradation_misfolding_c
   PAS_chr2-2_0193_misfolding => PAS_chr2-2_0193_subunit  (cytoplasm)

5913. r_PAS_chr2-2_0193_subunit_degradation
   464 H2O + 464 ATP + PAS_chr2-2_0193_subunit => 464 H+ + 464 Phosphate + 12 L-Glutamine + 10 L-Glutamate + 464 ADP + 10 L-Methionine + 24 L-Serine + 12 L-Alanine + 19 L-Aspartate + 16 Glycine + 16 L-Asparagine + 14 L-Arginine + 10 L-Tryptophan + 25 L-Phenylalanine + 23 L-Lysine + 28 L-Tyrosine + 16 L-Threonine + 9 L-Cysteine + 39 L-Leucine + 8 L-Histidine + 23 L-Valine + 7 L-Proline + 37 L-Isoleucine  (cytoplasm)

5914. PAS chr2-2 0193 M8 GLNG Golgi N linked glycosylation I sec Och1p complex (PAS_chr2-2_0193_GLNG_Golgi_N_linked_glycosylation_I_sec_Och1p_complex)
   2 GDP-D-mannose + PAS_chr2-2_0193_M8 => 2 GDP + PAS_chr2-2_0193_M8_GNG_G1  (Golgi)

5915. PAS chr2-2 0193 M8 GLNG Golgi N linked glycosylation II sec MPOLI complex (PAS_chr2-2_0193_GLNG_Golgi_N_linked_glycosylation_II_sec_MPOLI_complex)
   3.6 GDP-D-mannose + PAS_chr2-2_0193_M8_GNG_G1 => 3.6 GDP + PAS_chr2-2_0193_M8_GNG_G2  (Golgi)

5916. PAS chr2-2 0193 M8 GLNG Golgi N linked glycosylation III sec MPoLII complex (PAS_chr2-2_0193_GLNG_Golgi_N_linked_glycosylation_III_sec_MPoLII_complex)
   12 GDP-D-mannose + PAS_chr2-2_0193_M8_GNG_G2 => 12 GDP + PAS_chr2-2_0193_M8_GNG_G3  (Golgi)

5917. PAS chr2-2 0193 M8 GLNG Golgi N linked glycosylation II sec Mnn2pA complex (PAS_chr2-2_0193_GLNG_Golgi_N_linked_glycosylation_II_sec_Mnn2pA_complex)
   0.4 GDP-D-mannose + PAS_chr2-2_0193_M8_GNG_G3 => 0.4 GDP + PAS_chr2-2_0193_M8_GNG_G4  (Golgi)

5918. PAS_chr2-2_0193_M8_GNG_G4 Mature (PAS_chr2-2_0193_Mature)
   PAS_chr2-2_0193_M8_GNG_G4 => PAS_chr2-2_0193_M8_GNG_G4_mature  (Golgi)

5919. PAS chr2-2 0193 M8 GLNG Golgi N linked glycosylation II sec Mnn2pB complex (PAS_chr2-2_0193_GLNG_Golgi_N_linked_glycosylation_II_sec_Mnn2pB_complex)
   0.4 GDP-D-mannose + PAS_chr2-2_0193_M8_GNG_G3 => 0.4 GDP + PAS_chr2-2_0193_M8_GNG_G4  (Golgi)